Lactobacillus brevis strain G101 (Tjmoutinho/Lactobacillus): Glycerolipid metabolism
Organism: Levilactobacillus brevis
4 reactions and 8 genes.
The model file names no subsystems; reactions are grouped by the subsystem or pathway that their identifiers have in BiGG, VMH, KEGG or MetaCyc, so a group may be only a fragment of its pathway.

1. glycerol:NAD+ 2-oxidoreductase (rxn00762_c), EC 1.1.1.6
   NAD + Glycerol ⇌ NADH + H+ + Glycerone  (cytosol)
   Genes: 1580__SBML_DOTqSBML_DOT__peg_._2129 or 1580__SBML_DOTqSBML_DOT__peg_._2129

2. ATP:glycerol 3-phosphotransferase (rxn00615_c), EC 2.7.1.30
   ATP + Glycerol ⇌ ADP + H+ + Glycerol-3-phosphate  (cytosol)
   Genes: 1580__SBML_DOTqSBML_DOT__peg_._1086 or 1580__SBML_DOTqSBML_DOT__peg_._236

3. Glycerol:NAD+ oxidoreductase (rxn00763_c), EC 1.1.1.-, 1.1.1.1, 1.1.1.21
   NAD + Glycerol ⇌ NADH + H+ + D-Glyceraldehyde  (cytosol)
   Genes: 1580__SBML_DOTqSBML_DOT__peg_._110 or 1580__SBML_DOTqSBML_DOT__peg_._1119 or 1580__SBML_DOTqSBML_DOT__peg_._253 or 1580__SBML_DOTqSBML_DOT__peg_._964

4. propane-1,3-diol:NAD+ 1-oxidoreductase (rxn02235_c), EC 1.1.1.202
   NAD + 1,3-Propanediol ⇌ NADH + H+ + 3-Hydroxypropanal  (cytosol)
   Genes: 1580__SBML_DOTqSBML_DOT__peg_._2156 or 1580__SBML_DOTqSBML_DOT__peg_._2156

Genes: 1580__SBML_DOTqSBML_DOT__peg_._2129, 1580__SBML_DOTqSBML_DOT__peg_._1086, 1580__SBML_DOTqSBML_DOT__peg_._236, 1580__SBML_DOTqSBML_DOT__peg_._110, 1580__SBML_DOTqSBML_DOT__peg_._1119, 1580__SBML_DOTqSBML_DOT__peg_._253, 1580__SBML_DOTqSBML_DOT__peg_._964, 1580__SBML_DOTqSBML_DOT__peg_._2156